AGORA2 Enterococcus faecalis T13: Reactions with no subsystem
Organism: Enterococcus faecalis T13
11 reactions and 11 genes.

- ADP [cytosol] + 4 proton [extracellular space] + hydrogenphosphate [cytosol] → ATP [cytosol] + Water [cytosol] + 3 proton [cytosol]. ATP synthase (four protons for one ATP) (EC 3.6.3.14), encoded by UMI_RS13660 and UMI_RS13665 and unknown gene and UMI_RS13680 and unknown gene and UMI_RS13670 and unknown genes and UMI_RS13675.
- 2 proton [cytosol] + 0.5 O2 [cytosol] + Ubiquinol-8 [cytosol] → Water [cytosol] + 2 proton [extracellular space] + Ubiquinone-8 [cytosol]. cytochrome oxidase bd (ubiquinol-8: 2 protons) (EC 1.10.3.14), encoded by 1158663.3.1723_19.peg or 1158663.3.1724.peg.
- Reduced ferredoxin + Nicotinamide adenine dinucleotide phosphate → Oxidized ferredoxin + proton + Nicotinamide adenine dinucleotide phosphate - reduced in the cytosol. frdo (EC 1.18.1.2), no gene assigned.
- Hydrogen [cytosol] + 2 proton [cytosol] + Ubiquinone-8 [cytosol] → 2 proton [extracellular space] + Ubiquinol-8 [cytosol]. hydrogenase (ubiquinone-8: 2 protons) (EC 1.12.99.6), encoded by unknown genes and UMI_RS11915 and unknown gene.
- proton + Nicotinamide adenine dinucleotide - reduced + Ubiquinone-8 → Nicotinamide adenine dinucleotide + Ubiquinol-8 in the cytosol. NADH dehydrogenase (ubiquinone-8 ) (EC 1.6.5.3), encoded by UMI_RS11885 or UMI_RS04955 or UMI_RS12790.
- 2 proton [cytosol] + Menaquinol 8 [cytosol] + 0.5 O2 [cytosol] → Water [cytosol] + 2 proton [extracellular space] + Menaquinone 8 [cytosol]. cytochrome oxidase bd (menaquinol-8: 2 protons) (EC 1.10.3.12), encoded by 1158663.3.1723_19.peg or 1158663.3.1724.peg.
- proton + Menaquinone 8 + Nicotinamide adenine dinucleotide - reduced → Menaquinol 8 + Nicotinamide adenine dinucleotide in the cytosol. NADH dehydrogenase (menaquinone-8 & 0 protons) (EC 1.6.5.3), encoded by UMI_RS04955 or UMI_RS11885 or UMI_RS12790.
- proton + Menaquinol 8 + Trimethylamine N-oxide → Water + Menaquinone 8 + trimethylamine in the cytosol. Trimethylamine N-oxide reductase (menaquinol 8) (EC 1.6.6.9), no gene assigned.
- 0.0079397 10-Formyltetrahydrofolate + 0.0079397 2-Demethylmenaquinone 8 + 0.0079397 5-Methyltetrahydrofolate + 0.0079397 acyl carrier protein + 0.0018061 Peptidoglycan polymer (n subunits) + 0.0079397 Adenosylcobalamin + 0.0018061 Anteisoheptadecanoyllipoteichoic acid (n=24), linked, unsubstituted + 0.0018061 Anteisoheptadecanoyllipoteichoic acid (n=24), linked, N-acetyl-D-glucosamine + 0.0018061 Anteisoheptadecanoyllipoteichoic acid (n=24), linked, D-alanine substituted + 0.0018061 Anteisoheptadecanoyllipoteichoic acid (n=24), linked, glucose substituted + 0.26756 L-alanine + 0.0079397 S-Adenosyl-L-methionine + 0.1934 L-arginine + 0.14833 L-asparagine + 0.14833 L-aspartate + 41.2914 ATP + 0.0079397 calcium(2+) + 0.0079397 Chloride + 0.0085871 cardiolipin (tetraoctadecanoyl, n-C18:0) + 0.0085871 cardiolipin (14-methyl-hexadecanoyl, anteiso-C17) + 0.0085871 cardiolipin (15-methyl-hexadecanoyl, iso-C17) + 0.0079397 Coenzyme A + 0.0079397 Co2+ + 0.026124 CTP + 0.0079397 Cu2+ + 0.056954 L-cysteine + 0.016717 dATP + 0.010159 dCTP + 0.010159 dGTP + DNA replication + 0.016717 dTTP + 0.0079397 Flavin adenine dinucleotide oxidized + 0.0079397 Fe2+ + 0.0079397 Fe3+ + 0.261 L-glutamine + 0.261 L-glutamate + 0.40933 Glycine + 0.0018061 glycerol teichoic acid (n=45), linked, unsubstituted + 0.0018061 glycerol teichoic acid (n=45), linked, D-ala substituted + 0.0018061 glycerol teichoic acid (n=45), linked, glucose substituted + 0.0079397 Reduced glutathione + 0.042403 GTP + 41.257 proton + 0.081948 L-histidine + 0.0018061 Isoheptadecanoyllipoteichoic acid (n=24), linked, unsubstituted + 0.0018061 Isoheptadecanoyllipoteichoic acid (n=24), linked, N-acetyl-D-glucosamine + 0.0018061 Isoheptadecanoyllipoteichoic acid (n=24), linked, D-alanine substituted + 0.0018061 Isoheptadecanoyllipoteichoic acid (n=24), linked, glucose substituted + 0.27043 L-isoleucine + 0.0079397 potassium + 0.34746 L-leucine + 0.3237 L-lysine + 0.1135 L-methionine + 0.0079397 magnesium + 0.0079397 Mn2+ + 0.0079397 Menaquinone 8 + 0.0079397 Nicotinamide adenine dinucleotide + 0.0079397 Nicotinamide adenine dinucleotide phosphate + 0.0085871 phosphatidylethanolamine (dioctadecanoyl, n-C18:0) + 0.0085871 Phosphatidylethanolamine (14-methyl-hexadecanoyl, anteiso-C17) + 0.0085871 Phosphatidylethanolamine (15-methyl-hexadecanoyl, iso-C17) + 0.0085871 Phosphatidylglycerol (dioctadecanoyl, n-C18:0) + 0.0085871 Phosphatidylglycerol (14-methyl-hexadecanoyl, anteiso-C17) + 0.0085871 Phosphatidylglycerol (15-methyl-hexadecanoyl, iso-C17) + 0.17619 L-phenylalanine + 0.0079397 Protoheme + 0.16103 L-proline + Protein biosynthesis + 0.0079397 Putrescine + 0.0079397 Pyridoxal 5-phosphate + 0.0079397 Ubiquinone-8 + 0.0079397 Riboflavin + RNA transcription + 0.21675 L-serine + 0.0079397 Siroheme + 0.0079397 sulfate + 0.0079397 Spermidine + 0.0018061 Stearoyllipoteichoic acid (n=24), linked, unsubstituted + 0.0018061 Stearoyllipoteichoic acid (n=24), linked, N-acetyl-D-glucosamine + 0.0018061 Stearoyllipoteichoic acid (n=24), linked, D-alanine substituted + 0.0018061 Stearoyllipoteichoic acid (n=24), linked, glucose substituted + 0.0018061 minor teichoic acid (acetylgalactosamine glucose phosphate, n=30) + 0.0079397 5,6,7,8-Tetrahydrofolate + 0.0079397 Thiamine diphosphate + 0.18684 L-threonine + 0.054496 L-tryptophan + 0.11104 L-tyrosine + 0.0018061 Undecaprenyl diphosphate + 0.028225 UTP + 0.30772 L-valine + 0.0079397 Zinc → 0.0072242 Peptidoglycan polymer (n-1 subunits) + 41.257 ADP + 0.0079397 apoprotein + Produced biomass + 0.0079397 Cobinamide + 0.0079397 5,6-Dimethylbenzimidazole + 45.354 Water + 41.2491 hydrogenphosphate + 0.1849 Diphosphate in the cytosol. bio1, no gene assigned.
- 2-Demethylmenaquinone 8 + proton + Nicotinamide adenine dinucleotide - reduced → 2-Demethylmenaquinol 8 + Nicotinamide adenine dinucleotide in the cytosol. NADH dehydrogenase (demethylmenaquinone-8 & 0 protons) (EC 1.6.5.3), encoded by UMI_RS12790 or UMI_RS11885 or UMI_RS04955.
- 2-Demethylmenaquinol 8 + proton + Trimethylamine N-oxide → 2-Demethylmenaquinone 8 + Water + trimethylamine in the cytosol. Trimethylamine N-oxide reductase (demethylmenaquinol 8) (EC 1.6.6.9), no gene assigned.